Transport [erm, er] in Saccharomyces cerevisiae S288C
Subsystem of The Consensus Genome-Scale Metabolic Model of Yeast (hongzhonglu/digital_cell_course), a genome-scale metabolic model of Saccharomyces cerevisiae S288C. It holds 4 reactions.

1. lignoceric acid transport, ER membrane-ER (r_3937)
   lignoceric acid [endoplasmic reticulum membrane] ⇌ lignoceric acid [endoplasmic reticulum]

2. cerotic acid transport, ER membrane-ER (r_3938)
   cerotic acid [endoplasmic reticulum membrane] ⇌ cerotic acid [endoplasmic reticulum]

3. ergosterol transport, ER-ER membrane (r_3939)
   ergosterol [endoplasmic reticulum] ⇌ ergosterol [endoplasmic reticulum membrane]

4. phosphate transport, ER-ER membrane (r_3940)
   phosphate [endoplasmic reticulum] → phosphate [endoplasmic reticulum membrane]